One subsystem of SRR9275369.asm1 (Gibbons-Lab/2021_microbiome_course_data), a genome-scale metabolic model of an organism or community that the file does not name: 8 reactions and 2 genes.
The model file names no subsystems; reactions are grouped by the subsystem or pathway that their identifiers have in BiGG, VMH, KEGG or MetaCyc, so a group may be only a fragment of its pathway.

1. NADH hydratase
   H2O + NADH -> (R)-NADHX  (cytosol)
   Genes: k141_24_33 (can also be spontaneous)

2. NADHX epimerase
   Adenosine 5'-(3-{5-[(2S)-5-carbamoyl-2-hydroxy-3,4-dihydropyridin-1-yl]-5-deoxy-?-D-ribofuranosyl} dihydrogen diphosphate) <-> (R)-NADHX  (cytosol)
   Genes: k141_53_120

3. NADH hydratase
   H2O + NADH -> Adenosine 5'-(3-{5-[(2S)-5-carbamoyl-2-hydroxy-3,4-dihydropyridin-1-yl]-5-deoxy-?-D-ribofuranosyl} dihydrogen diphosphate)  (cytosol)
   Genes: k141_24_33 (can also be spontaneous)

4. NADHX dehydratase
   ADP + Adenosine 5'-(3-{5-[(2S)-5-carbamoyl-2-hydroxy-3,4-dihydropyridin-1-yl]-5-deoxy-?-D-ribofuranosyl} dihydrogen diphosphate) -> AMP + H+ + NADH + Phosphate  (cytosol)
   Genes: k141_53_120

5. NADPH hydratase
   H2O + NADPH -> (R)-NADPHX  (cytosol)
   Genes: k141_24_33 (can also be spontaneous)

6. NADPHX epimerase
   (R)-NADPHX <-> (S)-NADPHX  (cytosol)
   Genes: k141_53_120

7. NADPHX dehydratase
   ADP + (S)-NADPHX -> AMP + H+ + NADPH + Phosphate  (cytosol)
   Genes: k141_53_120

8. NADPH hydratase
   H2O + NADPH -> (S)-NADPHX  (cytosol)
   Genes: k141_24_33 (can also be spontaneous)

Subsystem: Metabolite Repair